One subsystem of The Consensus Genome-Scale Metabolic Model of Yeast (hongzhonglu/digital_cell_course), a genome-scale metabolic model of Saccharomyces cerevisiae S288C: 72 reactions and 3 genes.

1. laurate transport, cytoplasm-ER membrane
   laurate [cytoplasm] ⇌ laurate [endoplasmic reticulum membrane]

2. myristate transport, cytoplasm-ER membrane
   myristate [cytoplasm] ⇌ myristate [endoplasmic reticulum membrane]

3. palmitate transport, cytoplasm-ER membrane
   palmitate [cytoplasm] ⇌ palmitate [endoplasmic reticulum membrane]

4. palmitoleate transport, cytoplasm-ER membrane
   palmitoleate [cytoplasm] ⇌ palmitoleate [endoplasmic reticulum membrane]

5. stearate transport, cytoplasm-ER membrane
   stearate [cytoplasm] ⇌ stearate [endoplasmic reticulum membrane]

6. oleate transport, cytoplasm-ER membrane
   oleate [cytoplasm] ⇌ oleate [endoplasmic reticulum membrane]

7. malonyl-CoA transport, cytoplasm-ER membrane
   malonyl-CoA [cytoplasm] ⇌ malonyl-CoA [endoplasmic reticulum membrane]

8. lauroyl-CoA transport, cytoplasm-ER membrane
   lauroyl-CoA [cytoplasm] ⇌ lauroyl-CoA [endoplasmic reticulum membrane]

9. myristoyl-CoA transport, cytoplasm-ER membrane
   myristoyl-CoA [cytoplasm] ⇌ myristoyl-CoA [endoplasmic reticulum membrane]

10. palmitoyl-CoA transport, cytoplasm-ER membrane
   palmitoyl-CoA [cytoplasm] ⇌ palmitoyl-CoA [endoplasmic reticulum membrane]

11. palmitoleoyl-CoA transport, cytoplasm-ER membrane
   palmitoleoyl-CoA(4-) [cytoplasm] ⇌ palmitoleoyl-CoA(4-) [endoplasmic reticulum membrane]

12. stearoyl-CoA transport, cytoplasm-ER membrane
   stearoyl-CoA [cytoplasm] ⇌ stearoyl-CoA [endoplasmic reticulum membrane]

13. oleoyl-CoA transport, cytoplasm-ER membrane
   oleoyl-CoA [cytoplasm] ⇌ oleoyl-CoA [endoplasmic reticulum membrane]

14. icosanoyl-CoA transport, cytoplasm-ER membrane
   icosanoyl-CoA [cytoplasm] ⇌ icosanoyl-CoA [endoplasmic reticulum membrane]

15. docosanoyl-CoA transport, cytoplasm-ER membrane
   docosanoyl-CoA [cytoplasm] ⇌ docosanoyl-CoA [endoplasmic reticulum membrane]

16. tetracosanoyl-CoA transport, cytoplasm-ER membrane
   tetracosanoyl-CoA [cytoplasm] ⇌ tetracosanoyl-CoA [endoplasmic reticulum membrane]

17. hexacosanoyl-CoA transport, cytoplasm-ER membrane
   hexacosanoyl-CoA [cytoplasm] ⇌ hexacosanoyl-CoA [endoplasmic reticulum membrane]

18. H+ transport, cytoplasm-ER membrane
   H+ [cytoplasm] ⇌ H+ [endoplasmic reticulum membrane]

19. H2O transport, cytoplasm-ER membrane
   H2O [cytoplasm] ⇌ H2O [endoplasmic reticulum membrane]
   Genes: AQY2 [YLL052C] or AQY1 [YPR192W]

20. CO2 transport, cytoplasm-ER membrane
   CO2 [cytoplasm] ⇌ CO2 [endoplasmic reticulum membrane]

21. coenzyme A transport, cytoplasm-ER membrane
   CoA [cytoplasm] ⇌ CoA [endoplasmic reticulum membrane]

22. NADPH transport, cytoplasm-ER membrane
   NADPH [cytoplasm] ⇌ NADPH [endoplasmic reticulum membrane]

23. NADP(+) transport, cytoplasm-ER membrane
   NADP(+) [cytoplasm] ⇌ NADP(+) [endoplasmic reticulum membrane]

24. O2 transport, cytoplasm-ER membrane
   oxygen [cytoplasm] ⇌ oxygen [endoplasmic reticulum membrane]

25. NADH transport, cytoplasm-ER membrane
   NADH [cytoplasm] ⇌ NADH [endoplasmic reticulum membrane]

26. NAD transport, cytoplasm-ER membrane
   NAD [cytoplasm] ⇌ NAD [endoplasmic reticulum membrane]

27. glycerol 3-phosphate transport, cytoplasm-ER membrane
   glycerol 3-phosphate [cytoplasm] ⇌ glycerol 3-phosphate [endoplasmic reticulum membrane]

28. dihydroxyacetone phosphate transport, cytoplasm-ER membrane
   dihydroxyacetone phosphate [cytoplasm] ⇌ dihydroxyacetone phosphate [endoplasmic reticulum membrane]

29. diphosphate transport, cytoplasm-ER membrane
   diphosphate [cytoplasm] ⇌ diphosphate [endoplasmic reticulum membrane]

30. phosphate transport, cytoplasm-ER membrane
   phosphate [cytoplasm] ⇌ phosphate [endoplasmic reticulum membrane]

31. CTP transport, cytoplasm-ER membrane
   CTP [cytoplasm] ⇌ CTP [endoplasmic reticulum membrane]

32. CDP transport, cytoplasm-ER membrane
   CDP [cytoplasm] ⇌ CDP [endoplasmic reticulum membrane]

33. CMP transport, cytoplasm-ER membrane
   CMP [cytoplasm] ⇌ CMP [endoplasmic reticulum membrane]

34. CDP-ethanolamine transport, cytoplasm-ER membrane
   CDP-ethanolamine [cytoplasm] ⇌ CDP-ethanolamine [endoplasmic reticulum membrane]

35. CDP-choline transport, cytoplasm-ER membrane
   CDP-choline [cytoplasm] ⇌ CDP-choline [endoplasmic reticulum membrane]

36. ATP transport, cytoplasm-ER membrane
   ATP [cytoplasm] ⇌ ATP [endoplasmic reticulum membrane]

37. AMP transport, cytoplasm-ER membrane
   AMP [cytoplasm] ⇌ AMP [endoplasmic reticulum membrane]

38. L-serine transport, cytoplasm-ER membrane
   L-serine [cytoplasm] ⇌ L-serine [endoplasmic reticulum membrane]
   Genes: GAP1 [YKR039W]

39. myo-inositol transport, cytoplasm-ER membrane
   myo-inositol [cytoplasm] ⇌ myo-inositol [endoplasmic reticulum membrane]

40. S-adenosyl-L-methionine transport, cytoplasm-ER membrane
   S-adenosyl-L-methionine [cytoplasm] ⇌ S-adenosyl-L-methionine [endoplasmic reticulum membrane]

41. S-adenosyl-L-homocysteine transport, cytoplasm-ER membrane
   S-adenosyl-L-homocysteine [cytoplasm] ⇌ S-adenosyl-L-homocysteine [endoplasmic reticulum membrane]

42. episterol transport, cytoplasm-ER membrane
   episterol [cytoplasm] ⇌ episterol [endoplasmic reticulum membrane]

43. fecosterol transport, cytoplasm-ER membrane
   fecosterol [cytoplasm] ⇌ fecosterol [endoplasmic reticulum membrane]

44. lanosterol transport, cytoplasm-ER membrane
   lanosterol [cytoplasm] ⇌ lanosterol [endoplasmic reticulum membrane]

45. ergosterol transport, cytoplasm-ER membrane
   ergosterol [cytoplasm] ⇌ ergosterol [endoplasmic reticulum membrane]

46. zymosterol transport, cytoplasm-ER membrane
   zymosterol [cytoplasm] ⇌ zymosterol [endoplasmic reticulum membrane]

47. diglyceride (1-16:0, 2-16:1) transport, cytoplasm-ER membrane
   diglyceride (1-16:0, 2-16:1) [cytoplasm] ⇌ diglyceride (1-16:0, 2-16:1) [endoplasmic reticulum membrane]

48. diglyceride (1-16:1, 2-16:1) transport, cytoplasm-ER membrane
   diglyceride (1-16:1, 2-16:1) [cytoplasm] ⇌ diglyceride (1-16:1, 2-16:1) [endoplasmic reticulum membrane]

49. diglyceride (1-18:0, 2-16:1) transport, cytoplasm-ER membrane
   diglyceride (1-18:0, 2-16:1) [cytoplasm] ⇌ diglyceride (1-18:0, 2-16:1) [endoplasmic reticulum membrane]

50. diglyceride (1-18:1, 2-16:1) transport, cytoplasm-ER membrane
   diglyceride (1-18:1, 2-16:1) [cytoplasm] ⇌ diglyceride (1-18:1, 2-16:1) [endoplasmic reticulum membrane]

51. diglyceride (1-16:0, 2-18:1) transport, cytoplasm-ER membrane
   diglyceride (1-16:0, 2-18:1) [cytoplasm] ⇌ diglyceride (1-16:0, 2-18:1) [endoplasmic reticulum membrane]

52. diglyceride (1-16:1, 2-18:1) transport, cytoplasm-ER membrane
   diglyceride (1-16:1, 2-18:1) [cytoplasm] ⇌ diglyceride (1-16:1, 2-18:1) [endoplasmic reticulum membrane]

53. diglyceride (1-18:0, 2-18:1) transport, cytoplasm-ER membrane
   diglyceride (1-18:0, 2-18:1) [cytoplasm] ⇌ diglyceride (1-18:0, 2-18:1) [endoplasmic reticulum membrane]

54. diglyceride (1-18:1, 2-18:1) transport, cytoplasm-ER membrane
   diglyceride (1-18:1, 2-18:1) [cytoplasm] ⇌ diglyceride (1-18:1, 2-18:1) [endoplasmic reticulum membrane]

55. 1-phosphatidyl-1D-myo-inositol (1-16:0, 2-16:1) transport, cytoplasm-ER membrane
   1-phosphatidyl-1D-myo-inositol (1-16:0, 2-16:1) [cytoplasm] ⇌ 1-phosphatidyl-1D-myo-inositol (1-16:0, 2-16:1) [endoplasmic reticulum membrane]

56. 1-phosphatidyl-1D-myo-inositol (1-16:1, 2-16:1) transport, cytoplasm-ER membrane
   1-phosphatidyl-1D-myo-inositol (1-16:1, 2-16:1) [cytoplasm] ⇌ 1-phosphatidyl-1D-myo-inositol (1-16:1, 2-16:1) [endoplasmic reticulum membrane]

57. 1-phosphatidyl-1D-myo-inositol (1-18:0, 2-16:1) transport, cytoplasm-ER membrane
   1-phosphatidyl-1D-myo-inositol (1-18:0, 2-16:1) [cytoplasm] ⇌ 1-phosphatidyl-1D-myo-inositol (1-18:0, 2-16:1) [endoplasmic reticulum membrane]

58. 1-phosphatidyl-1D-myo-inositol (1-18:1, 2-16:1) transport, cytoplasm-ER membrane
   1-phosphatidyl-1D-myo-inositol (1-18:1, 2-16:1) [cytoplasm] ⇌ 1-phosphatidyl-1D-myo-inositol (1-18:1, 2-16:1) [endoplasmic reticulum membrane]

59. 1-phosphatidyl-1D-myo-inositol (1-16:0, 2-18:1) transport, cytoplasm-ER membrane
   1-phosphatidyl-1D-myo-inositol (1-16:0, 2-18:1) [cytoplasm] ⇌ 1-phosphatidyl-1D-myo-inositol (1-16:0, 2-18:1) [endoplasmic reticulum membrane]

60. 1-phosphatidyl-1D-myo-inositol (1-16:1, 2-18:1) transport, cytoplasm-ER membrane
   1-phosphatidyl-1D-myo-inositol (1-16:1, 2-18:1) [cytoplasm] ⇌ 1-phosphatidyl-1D-myo-inositol (1-16:1, 2-18:1) [endoplasmic reticulum membrane]

61. 1-phosphatidyl-1D-myo-inositol (1-18:0, 2-18:1) transport, cytoplasm-ER membrane
   1-phosphatidyl-1D-myo-inositol (1-18:0, 2-18:1) [cytoplasm] ⇌ 1-phosphatidyl-1D-myo-inositol (1-18:0, 2-18:1) [endoplasmic reticulum membrane]

62. 1-phosphatidyl-1D-myo-inositol (1-18:1, 2-18:1) transport, cytoplasm-ER membrane
   1-phosphatidyl-1D-myo-inositol (1-18:1, 2-18:1) [cytoplasm] ⇌ 1-phosphatidyl-1D-myo-inositol (1-18:1, 2-18:1) [endoplasmic reticulum membrane]

63. sn-glycero-3-phosphocholine transport, ER membrane-cytoplasm
   sn-glycero-3-phosphocholine [endoplasmic reticulum membrane] ⇌ sn-glycero-3-phosphocholine [cytoplasm]

64. ergosterol ester transport, ER membrane-cytoplasm
   ergosterol ester backbone [endoplasmic reticulum membrane] ⇌ ergosterol ester backbone [cytoplasm]
   Note: pseudo-reaction part of the SLIMEr formalism (PR #112); units in mg/gDWh

65. phosphatidyl-L-serine transport, ER membrane-cytoplasm
   phosphatidyl-L-serine backbone [endoplasmic reticulum membrane] ⇌ phosphatidyl-L-serine backbone [cytoplasm]
   Note: pseudo-reaction part of the SLIMEr formalism (PR #112); units in mg/gDWh

66. phosphatidylcholine transport, ER membrane-cytoplasm
   phosphatidylcholine backbone [endoplasmic reticulum membrane] ⇌ phosphatidylcholine backbone [cytoplasm]
   Note: pseudo-reaction part of the SLIMEr formalism (PR #112); units in mg/gDWh

67. phosphatidylethanolamine transport, ER membrane-cytoplasm
   phosphatidylethanolamine backbone [endoplasmic reticulum membrane] ⇌ phosphatidylethanolamine backbone [cytoplasm]
   Note: pseudo-reaction part of the SLIMEr formalism (PR #112); units in mg/gDWh

68. triglyceride transport, ER membrane-cytoplasm
   triglyceride backbone [endoplasmic reticulum membrane] ⇌ triglyceride backbone [cytoplasm]
   Note: pseudo-reaction part of the SLIMEr formalism (PR #112); units in mg/gDWh

69. phosphatidate transport
   phosphatidate backbone [endoplasmic reticulum membrane] → phosphatidate backbone [cytoplasm]
   Note: pseudo-reaction part of the SLIMEr formalism (PR #112); units in mg/gDWh

70. diglyceride transport
   diglyceride backbone [endoplasmic reticulum membrane] → diglyceride backbone [cytoplasm]
   Note: pseudo-reaction part of the SLIMEr formalism (PR #112); units in mg/gDWh

71. sn-2-acyl-1-lysophosphatidylinositol transport
   sn-2-acyl-1-lysophosphatidylinositol backbone [endoplasmic reticulum membrane] → sn-2-acyl-1-lysophosphatidylinositol backbone [cytoplasm]
   Note: pseudo-reaction part of the SLIMEr formalism (PR #112); units in mg/gDWh

72. ATP transport, EC 2.7.4.6
   ATP [cytoplasm] + ADP [endoplasmic reticulum membrane] ⇌ ADP [cytoplasm] + ATP [endoplasmic reticulum membrane]
   Note: added after Gapfilling (PR #185); rhea:34999; unknown transporter

Genes: AQY2, AQY1, GAP1

Subsystem: Transport [c, erm]